Legionella_pneumophila_subsp._pneumophila_str._Philadelphia_1_SEED_model (yw595/SEED): Glutamine, Glutamate, Aspartate and Asparagine Biosynthesis
Organism: Legionella pneumophila subsp. pneumophila str. Philadelphia 1
8 reactions and 11 genes.

- H2O + ATP + L-Aspartate + L-Glutamine → PPi + AMP + L-Glutamate + L-Asparagine in the cytosol. L-aspartate:L-glutamine amido-ligase (AMP-forming) (EC 6.3.5.4), encoded by peg.2887.
- ATP + NH3 + L-Glutamate → ADP + Phosphate + L-Glutamine + H+ in the cytosol. L-Glutamate:ammonia ligase (ADP-forming) (EC 6.3.1.2), encoded by peg.145.
- H2O + L-Glutamine → NH3 + L-Glutamate in the cytosol. L-Glutamine amidohydrolase (EC 3.5.1.38), encoded by peg.1703.
- L-Glutamate ⇌ D-Glutamate in the cytosol. L-Glutamate racemase (EC 5.1.1.3), encoded by peg.1171.
- H2O + NAD + L-Glutamate ⇌ NADH + NH3 + 2-Oxoglutarate + H+ in the cytosol. L-Glutamate:NAD+ oxidoreductase (deaminating) (EC 1.4.1.2), encoded by (peg.1707) or (peg.402).
- 2-Oxoglutarate + L-Aspartate ⇌ L-Glutamate + Oxaloacetate in the cytosol. L-Aspartate:2-oxoglutarate aminotransferase (EC 2.6.1.1), encoded by (peg.1228) or (peg.2484) or (peg.263).
- 2 L-Glutamate + 2 Oxidizedferredoxin ⇌ 2-Oxoglutarate + L-Glutamine + 2 H+ + 2 Reducedferredoxin in the cytosol. L-Glutamate:ferredoxin oxidoreductase (transaminating) (EC 1.4.7.1), encoded by peg.1232.
- H2O + L-Asparagine → NH3 + L-Aspartate in the cytosol. L-Asparagine amidohydrolase (EC 3.5.1.38), encoded by peg.2812.

Genes: peg.2887, peg.2812, peg.1703, peg.145, peg.1171, peg.1707, peg.402, peg.1228, peg.2484, peg.263, peg.1232